Path2Models BMID000000140440: C5-Branched dibasic acid metabolism
Organism: Helicobacter pylori (strain PeCan4)
1 reaction.
The model assigns no subsystems; reactions are grouped by the KEGG pathway of their KEGG reaction, so a group may be only a fragment of its pathway. Arrows are two-way because the pipeline did not curate directions.

1. pyruvate:pyruvate acetaldehydetransferase (decarboxylating) (MNXR392_i), EC 2.2.1.6, 4.1.3.18
   H(+) + 2 pyruvate ⇌ CO(2) + 2-acetyllactate  (intracellular)